AGORA2 Streptococcus mutans N34: Drug metabolism
Organism: Streptococcus mutans N34
4 reactions and 3 genes.

- Chloramphenicol + H+ + NADPH <-> H2O + NADP+ + Nitrosochloramphenicol in the cytosol. Chloramphenicol Microbiota nitroreduction, encoded by 857131.3.1049.peg or 857131.3.1700.peg.
- Clonazepam + 3 H+ + 3 NADPH <-> 7-Aminoclonazepam + 2 H2O + 3 NADP+ in the cytosol. Clonazepam Microbiota nitroreduction, encoded by 857131.3.1049.peg or 857131.3.1700.peg.
- Gemcitabine + H2O + H+ -> 2,2-Difluorodeoxyuridine + Ammonium in the cytosol. Cytidine Deaminase (Gemcitabine), encoded by 857131.3.415.peg.
- 3 H+ + 3 NADPH + Nitrazepam, Benzalin, Neozepam <-> 7-Amino Nitrozepam + 2 H2O + 3 NADP+ in the cytosol. Nitrazepam Microbiota nitroreduction, encoded by 857131.3.1049.peg or 857131.3.1700.peg.